1260918.5 (emmamglass/ProbioticsAndWomensHealth): Pentose and glucuronate interconversions
Organism: Mycobacterium fragae
7 reactions and 26 genes.
The model file names no subsystems; reactions are grouped by the subsystem or pathway that their identifiers have in BiGG, VMH, KEGG or MetaCyc, so a group may be only a fragment of its pathway.
Identifiers like mdr:MDOR_30690 are KEGG genes, often of other species, which seem to stand in for this genome's matching genes.

reaction | equation | compartment | EC | gene rule | PMID
2-Dehydro-3-deoxy-D-gluconate:NAD+ 5-oxidoreductase | 2-keto-3-deoxygluconate + NAD <-> 2,5-Diketo-3-deoxy-D-gluconate + NADH + H+ | cytosol | 1.1.1.125, 1.1.1.127 | mdr:MDOR_30690 or acta:C1701_23460 or noy:EXE57_04805 or sfla:SPHFLASMR4Y_02729 or now:GBF35_26585 or labp:FJ695_05565 or bug:BC1001_1555 | -
GALU | UTP + Glucose-1-phosphate <-> PPi + UDP-glucose | cytosol | 2.7.7.9 | dao:Desac_2149 or mter:4434518_00911 | -
2,5-dioxopentanoate:NADP+ 5-oxidoreductase | 2,5-Dioxopentanoate + H2O + NADP <-> NADPH + 2-Oxoglutarate + 2 H+ | cytosol | 1.2.1.26, 1.2.1.3 | mchi:AN480_20955 or mir:OCQ_12480 or mhad:B586_17705 or mkn:MKAN_11260 or mmi:MMAR_4322 or mxe:MYXE_47590 or sld:T261_0279 or mkn:MKAN_16665 or mnv:MNVI_17930 or mkn:MKAN_09825 or myv:G155_01255 or mit:OCO_17100 | -
2,3-cis-polyol(DPN) dehydrogenase (C3-5) | Xylitol + NAD <-> D-Lyxulose + NADH + H+ | cytosol | 1.1.1.9 | bcoh:BC6307_19015 or mavi:RC58_02205 or bsol:FSW04_02200 | -
Xylulokinase | ATP + D-Lyxulose <-> D-Xylulose5-phosphate + ADP + H+ | cytosol | 2.7.1.17 | mxe:MYXE_39460 | -
D-xylose:NADP+ 1-oxidoreductase | beta-D-Xylose + NADP <-> D-Xylonolactone + NADPH + H+ | cytosol | 1.1.1.179 | agv:OJF2_68930 | -
D-xylose:NAD+ 1-oxidoreductase | NAD + beta-D-Xylose <-> NADH + H+ + D-Xylonolactone | cytosol | 1.1.1.121 | agv:OJF2_68930 | -

Genes: mdr:MDOR_30690, acta:C1701_23460, noy:EXE57_04805, sfla:SPHFLASMR4Y_02729, now:GBF35_26585, labp:FJ695_05565, bug:BC1001_1555, dao:Desac_2149, mter:4434518_00911, mchi:AN480_20955, mir:OCQ_12480, mhad:B586_17705, mkn:MKAN_11260, mmi:MMAR_4322, mxe:MYXE_47590, sld:T261_0279, mkn:MKAN_16665, mnv:MNVI_17930, mkn:MKAN_09825, myv:G155_01255, mit:OCO_17100, bcoh:BC6307_19015, mavi:RC58_02205, bsol:FSW04_02200, agv:OJF2_68930, mxe:MYXE_39460